Biosynthesis of secondary metabolites - Acidithiobacillus ferrianus (part 1 of 2)
KEGG pathway afh01110
Organism: Acidithiobacillus ferrianus (Prokaryotes > Bacteria > other Pseudomonadota > Acidithiobacillus)
Genes are placed on KEGG's reference pathway by orthology. The organism may not use every step.
Only part of this genome's gene assignments is listed here.
Class: Pathway map

Heme biosynthesis, plants and bacteria, glutamate => heme (module M00121, complete in this genome)
(1) L-Glutamate <=> L-Glutamyl-tRNA(Glu). tRNA(Glu) + L-Glutamate + ATP <=> L-Glutamyl-tRNA(Glu) + Diphosphate + AMP (R05578, EC 6.1.1.17). Catalysed by glutamyl-tRNA synthetase: gltX (GL267_002125).
(2) L-Glutamyl-tRNA(Glu) <=> (S)-4-Amino-5-oxopentanoate. L-Glutamyl-tRNA(Glu) + NADPH + H+ <=> (S)-4-Amino-5-oxopentanoate + tRNA(Glu) + NADP+ (R04109, EC 1.2.1.70). Catalysed by glutamyl-tRNA reductase: hemA (GL267_001490).
(3) (S)-4-Amino-5-oxopentanoate <=> 5-Aminolevulinate. 5-Aminolevulinate <=> (S)-4-Amino-5-oxopentanoate (R02272, EC 5.4.3.8). Catalysed by glutamate-1-semialdehyde 2,1-aminomutase: hemL (GL267_015405).
(4) 5-Aminolevulinate <=> Porphobilinogen. 2 5-Aminolevulinate <=> Porphobilinogen + 2 H2O (R00036, EC 4.2.1.24). Catalysed by porphobilinogen synthase: hemB (GL267_015155).
(5) Porphobilinogen <=> Hydroxymethylbilane. 4 Porphobilinogen + H2O <=> Hydroxymethylbilane + 4 Ammonia (R00084, EC 2.5.1.61). Catalysed by hydroxymethylbilane synthase: hemC (GL267_015145).
(6) Hydroxymethylbilane <=> Uroporphyrinogen III. Reaction R03165.
(7) Uroporphyrinogen III <=> Coproporphyrinogen III. Uroporphyrinogen III <=> Coproporphyrinogen III + 4 CO2 (R03197, EC 4.1.1.37). Catalysed by uroporphyrinogen decarboxylase: hemE (GL267_005275).
(8) Coproporphyrinogen III <=> Protoporphyrinogen IX. Coproporphyrinogen III + Oxygen <=> Protoporphyrinogen IX + 2 CO2 + 2 H2O (R03220, EC 1.3.3.3). Catalysed by coproporphyrinogen III oxidase: hemF (GL267_009970). Alternatively: Coproporphyrinogen III + 2 S-Adenosyl-L-methionine <=> Protoporphyrinogen IX + 2 CO2 + 2 L-Methionine + 2 5'-Deoxyadenosine (R06895, EC 1.3.98.3). Catalysed by oxygen-independent coproporphyrinogen III oxidase: hemN (GL267_014280).
(9) Protoporphyrinogen IX <=> Protoporphyrin. Protoporphyrinogen IX + 3 Oxygen <=> Protoporphyrin + 3 Hydrogen peroxide (R03222, EC 1.3.3.4). Catalysed by protoporphyrinogen/coproporphyrinogen III oxidase: hemG (GL267_009590).
(10) Protoporphyrin <=> Heme. Protoporphyrin + Fe2+ <=> Heme + 2 H+ (R00310, EC 4.98.1.1). Catalysed by protoporphyrin/coproporphyrin ferrochelatase: hemH (GL267_013995).

Valine/isoleucine biosynthesis, pyruvate => valine / 2-oxobutanoate => isoleucine (module M00019, complete in this genome)
(1) Pyruvate <=> (S)-2-Acetolactate. (S)-2-Acetolactate + CO2 <=> 2 Pyruvate (R00226, EC 2.2.1.6). Catalysed by acetolactate synthase I/II/III large subunit: ilvB (GL267_005355); acetolactate synthase I/III small subunit: GL267_012050.
(2) (S)-2-Acetolactate <=> 3-Hydroxy-3-methyl-2-oxobutanoic acid (R05071, EC 1.1.1.86). Catalysed by ketol-acid reductoisomerase: ilvC (GL267_005365).
(3) 3-Hydroxy-3-methyl-2-oxobutanoic acid <=> (R)-2,3-Dihydroxy-3-methylbutanoate. (R)-2,3-Dihydroxy-3-methylbutanoate + NADP+ <=> 3-Hydroxy-3-methyl-2-oxobutanoic acid + NADPH + H+ (R04440, EC 1.1.1.86). Catalysed by ketol-acid reductoisomerase: ilvC.
* Alternative to steps 2-3: (S)-2-Acetolactate => (R)-2,3-Dihydroxy-3-methylbutanoate. (R)-2,3-Dihydroxy-3-methylbutanoate + NADP+ <=> (S)-2-Acetolactate + NADPH + H+ (R04439, EC 1.1.1.86). Catalysed by ketol-acid reductoisomerase: ilvC.
(4) (R)-2,3-Dihydroxy-3-methylbutanoate <=> 3-Methyl-2-oxobutanoic acid. (R)-2,3-Dihydroxy-3-methylbutanoate <=> 3-Methyl-2-oxobutanoic acid + H2O (R04441, EC 4.2.1.9). Catalysed by dihydroxy-acid dehydratase: ilvD (GL267_009260).
(5) 3-Methyl-2-oxobutanoic acid <=> L-Valine. Reaction R01214.
(6) New starting compound: 2-Oxobutanoate <=> (S)-2-Aceto-2-hydroxybutanoate. Pyruvate + 2-Oxobutanoate <=> (S)-2-Aceto-2-hydroxybutanoate + CO2 (R08648, EC 2.2.1.6). Catalysed by acetolactate synthase I/II/III large subunit: ilvB; acetolactate synthase I/III small subunit: GL267_012050.
(7) (S)-2-Aceto-2-hydroxybutanoate <=> (R)-3-Hydroxy-3-methyl-2-oxopentanoate (R05069, EC 1.1.1.86). Catalysed by ketol-acid reductoisomerase: ilvC.
(8) (R)-3-Hydroxy-3-methyl-2-oxopentanoate <=> (R)-2,3-Dihydroxy-3-methylpentanoate. (R)-2,3-Dihydroxy-3-methylpentanoate + NADP+ <=> (R)-3-Hydroxy-3-methyl-2-oxopentanoate + NADPH + H+ (R05068, EC 1.1.1.86). Catalysed by ketol-acid reductoisomerase: ilvC.
(9) (R)-2,3-Dihydroxy-3-methylpentanoate <=> (S)-3-Methyl-2-oxopentanoic acid. (R)-2,3-Dihydroxy-3-methylpentanoate <=> (S)-3-Methyl-2-oxopentanoic acid + H2O (R05070, EC 4.2.1.9). Catalysed by dihydroxy-acid dehydratase: ilvD.
(10) (S)-3-Methyl-2-oxopentanoic acid <=> L-Isoleucine. Reaction R02199.

Histidine biosynthesis, PRPP => histidine (module M00026, complete in this genome)
(1) 5-Phospho-alpha-D-ribose 1-diphosphate <=> 1-(5-Phospho-D-ribosyl)-ATP. 1-(5-Phospho-D-ribosyl)-ATP + Diphosphate <=> ATP + 5-Phospho-alpha-D-ribose 1-diphosphate (R01071, EC 2.4.2.17). Catalysed by ATP phosphoribosyltransferase: hisG (GL267_000915).
(2) 1-(5-Phospho-D-ribosyl)-ATP <=> Phosphoribosyl-AMP. 1-(5-Phospho-D-ribosyl)-ATP + H2O <=> Phosphoribosyl-AMP + Diphosphate (R04035, EC 3.6.1.31). Catalysed by phosphoribosyl-AMP cyclohydrolase / phosphoribosyl-ATP pyrophosphohydrolase: hisIE (GL267_000880).
(3) Phosphoribosyl-AMP <=> 5-(5-Phospho-D-ribosylaminoformimino)-1-(5-phosphoribosyl)-imidazole-4-carboxamide. Phosphoribosyl-AMP + H2O <=> 5-(5-Phospho-D-ribosylaminoformimino)-1-(5-phosphoribosyl)-imidazole-4-carboxamide (R04037, EC 3.5.4.19). Catalysed by phosphoribosyl-AMP cyclohydrolase / phosphoribosyl-ATP pyrophosphohydrolase: hisIE.
(4) 5-(5-Phospho-D-ribosylaminoformimino)-1-(5-phosphoribosyl)-imidazole-4-carboxamide <=> N-(5'-Phospho-D-1'-ribulosylformimino)-5-amino-1-(5''-phospho-D-ribosyl)-4-imidazolecarboxamide (R04640, EC 5.3.1.16). Catalysed by phosphoribosylformimino-5-aminoimidazole carboxamide ribotide isomerase: hisA (GL267_000890).
(5) N-(5'-Phospho-D-1'-ribulosylformimino)-5-amino-1-(5''-phospho-D-ribosyl)-4-imidazolecarboxamide <=> D-erythro-1-(Imidazol-4-yl)glycerol 3-phosphate. N-(5'-Phospho-D-1'-ribulosylformimino)-5-amino-1-(5''-phospho-D-ribosyl)-4-imidazolecarboxamide + L-Glutamine <=> D-erythro-1-(Imidazol-4-yl)glycerol 3-phosphate + 1-(5'-Phosphoribosyl)-5-amino-4-imidazolecarboxamide + L-Glutamate (R04558, EC 4.3.2.10). Catalysed by imidazole glycerol-phosphate synthase subunit HisF: hisF (GL267_000885); imidazole glycerol-phosphate synthase subunit HisH: hisH (GL267_000895).
(6) D-erythro-1-(Imidazol-4-yl)glycerol 3-phosphate <=> 3-(Imidazol-4-yl)-2-oxopropyl phosphate. Reaction R03457.
(7) 3-(Imidazol-4-yl)-2-oxopropyl phosphate <=> L-Histidinol phosphate. L-Histidinol phosphate + 2-Oxoglutarate <=> 3-(Imidazol-4-yl)-2-oxopropyl phosphate + L-Glutamate (R03243, EC 2.6.1.9). Catalysed by histidinol-phosphate aminotransferase: hisC (GL267_000435), hisC (GL267_000905), hisC (GL267_011765).
(8) L-Histidinol phosphate <=> L-Histidinol. Reaction R03013.
(9) L-Histidinol <=> L-Histidinal. L-Histidinol + NAD+ <=> L-Histidinal + NADH + H+ (R03012, EC 1.1.1.23). Catalysed by histidinol dehydrogenase: hisD (GL267_000910).
(10) L-Histidinal <=> L-Histidine. L-Histidinal + H2O + NAD+ <=> L-Histidine + NADH + H+ (R01163, EC 1.1.1.23). Catalysed by histidinol dehydrogenase: hisD.

Ubiquinone biosynthesis, prokaryotes, chorismate (+ polyprenyl-PP) => ubiquinol (module M00117, complete in this genome)
(1) Chorismate <=> 4-Hydroxybenzoate. 4-Hydroxybenzoate + Pyruvate <=> Chorismate (R01302, EC 4.1.3.40). Catalysed by chorismate lyase / 3-hydroxybenzoate synthase: GL267_013525.
(2) 4-Hydroxybenzoate + all-trans-Polyprenyl diphosphate <=> 4-Hydroxy-3-polyprenylbenzoate. all-trans-Polyprenyl diphosphate + 4-Hydroxybenzoate <=> 4-Hydroxy-3-polyprenylbenzoate + Diphosphate (R05000, EC 2.5.1.39). Catalysed by 4-hydroxybenzoate polyprenyltransferase: ubiA (GL267_010380).
(3) 4-Hydroxy-3-polyprenylbenzoate <=> 2-Polyprenylphenol. 2-Polyprenylphenol + CO2 <=> 4-Hydroxy-3-polyprenylbenzoate (R04985, EC 4.1.1.98). Catalysed by 4-hydroxy-3-polyprenylbenzoate decarboxylase: ubiD (GL267_002745).
(4) 2-Polyprenylphenol <=> 2-Polyprenyl-6-hydroxyphenol. Reaction R08768.
(5) 2-Polyprenyl-6-hydroxyphenol <=> 2-Polyprenyl-6-methoxyphenol. 2-Polyprenyl-6-hydroxyphenol + S-Adenosyl-L-methionine <=> 2-Polyprenyl-6-methoxyphenol + S-Adenosyl-L-homocysteine (R08769, EC 2.1.1.222). Catalysed by 2-polyprenyl-6-hydroxyphenyl methylase / 3-demethylubiquinone-9 3-methyltransferase: ubiG (GL267_011985).
(6) 2-Polyprenyl-6-methoxyphenol <=> 2-Methoxy-6-all-trans-polyprenyl-1,4-benzoquinol. Reaction R12658.
(7) 2-Methoxy-6-all-trans-polyprenyl-1,4-benzoquinol <=> 5-Methoxy-2-methyl-3-(all-trans-polyprenyl)benzene-1,4-diol. S-Adenosyl-L-methionine + 2-Methoxy-6-all-trans-polyprenyl-1,4-benzoquinol <=> S-Adenosyl-L-homocysteine + 5-Methoxy-2-methyl-3-(all-trans-polyprenyl)benzene-1,4-diol (R09737, EC 2.1.1.201). Catalysed by demethylmenaquinone methyltransferase / 2-methoxy-6-polyprenyl-1,4-benzoquinol methylase: ubiE (GL267_013050).
(8) 5-Methoxy-2-methyl-3-(all-trans-polyprenyl)benzene-1,4-diol <=> 3-Demethylubiquinol. Reaction R12067.
(9) 3-Demethylubiquinol <=> Ubiquinol. S-Adenosyl-L-methionine + 3-Demethylubiquinol <=> S-Adenosyl-L-homocysteine + Ubiquinol (R12657, EC 2.1.1.64). Catalysed by 2-polyprenyl-6-hydroxyphenyl methylase / 3-demethylubiquinone-9 3-methyltransferase: ubiG.

Shikimate pathway, phosphoenolpyruvate + erythrose-4P => chorismate (module M00022, complete in this genome)
(1) Phosphoenolpyruvate + D-Erythrose 4-phosphate <=> 2-Dehydro-3-deoxy-D-arabino-heptonate 7-phosphate. Reaction R01826.
(2) 2-Dehydro-3-deoxy-D-arabino-heptonate 7-phosphate <=> 3-Dehydroquinate. 2-Dehydro-3-deoxy-D-arabino-heptonate 7-phosphate <=> 3-Dehydroquinate + Orthophosphate (R03083, EC 4.2.3.4). Catalysed by 3-dehydroquinate synthase: aroB (GL267_005300).
(3) 3-Dehydroquinate <=> 3-Dehydroshikimate. 3-Dehydroquinate <=> 3-Dehydroshikimate + H2O (R03084, EC 4.2.1.10). Catalysed by 3-dehydroquinate dehydratase II: aroQ (GL267_013475).
(4) 3-Dehydroshikimate <=> Shikimate. Shikimate + NADP+ <=> 3-Dehydroshikimate + NADPH + H+ (R02413, EC 1.1.1.25). Catalysed by shikimate dehydrogenase: aroE (GL267_013980).
(5) Shikimate <=> Shikimate 3-phosphate. Reaction R02412.
(6) Shikimate 3-phosphate <=> 5-O-(1-Carboxyvinyl)-3-phosphoshikimate. Phosphoenolpyruvate + Shikimate 3-phosphate <=> Orthophosphate + 5-O-(1-Carboxyvinyl)-3-phosphoshikimate (R03460, EC 2.5.1.19). Catalysed by 3-phosphoshikimate 1-carboxyvinyltransferase: aroA (GL267_011750).
(7) 5-O-(1-Carboxyvinyl)-3-phosphoshikimate <=> Chorismate. 5-O-(1-Carboxyvinyl)-3-phosphoshikimate <=> Chorismate + Orthophosphate (R01714, EC 4.2.3.5). Catalysed by chorismate synthase: aroC (GL267_006860).

Tryptophan biosynthesis, chorismate => tryptophan (module M00023, complete in this genome)
(1) Chorismate <=> Anthranilate. Chorismate + Ammonia <=> Anthranilate + Pyruvate + H2O (R00985, EC 4.1.3.27). Catalysed by anthranilate synthase component I: trpE (GL267_014835). Alternatively: Chorismate + L-Glutamine <=> Anthranilate + Pyruvate + L-Glutamate (R00986, EC 4.1.3.27). Catalysed by anthranilate synthase component I: trpE.
(2) Anthranilate <=> N-(5-Phospho-D-ribosyl)anthranilate. Reaction R01073.
(3) N-(5-Phospho-D-ribosyl)anthranilate <=> 1-(2-Carboxyphenylamino)-1-deoxy-D-ribulose 5-phosphate (R03509, EC 5.3.1.24). Catalysed by phosphoribosylanthranilate isomerase: GL267_008065.
(4) 1-(2-Carboxyphenylamino)-1-deoxy-D-ribulose 5-phosphate <=> Indoleglycerol phosphate. 1-(2-Carboxyphenylamino)-1-deoxy-D-ribulose 5-phosphate <=> Indoleglycerol phosphate + CO2 + H2O (R03508, EC 4.1.1.48). Catalysed by indole-3-glycerol phosphate synthase: trpC (GL267_014820).
(5) Indoleglycerol phosphate <=> L-Tryptophan. L-Serine + Indoleglycerol phosphate <=> L-Tryptophan + D-Glyceraldehyde 3-phosphate + H2O (R02722, EC 4.2.1.20). Catalysed by tryptophan synthase alpha chain: trpA (GL267_008055).

dTDP-L-Rha biosynthesis, Glc-1P => dTDP-L-Rha (module M00793, complete in this genome)
(1) D-Glucose 1-phosphate <=> dTDP-glucose. dTTP + D-Glucose 1-phosphate <=> Diphosphate + dTDP-glucose (R02328, EC 2.7.7.24). Catalysed by glucose-1-phosphate thymidylyltransferase: rfbA (GL267_003725).
(2) dTDP-glucose <=> dTDP-4-oxo-6-deoxy-D-glucose. dTDP-glucose <=> dTDP-4-oxo-6-deoxy-D-glucose + H2O (R06513, EC 4.2.1.46). Catalysed by dTDP-glucose 4,6-dehydratase: rfbB (GL267_003700).
(3) dTDP-4-oxo-6-deoxy-D-glucose <=> dTDP-4-dehydro-beta-L-rhamnose (R06514, EC 5.1.3.13). Catalysed by dTDP-4-dehydrorhamnose 3,5-epimerase: rfbC (GL267_000670), rfbC (GL267_003720).
(4) dTDP-4-dehydro-beta-L-rhamnose <=> dTDP-L-rhamnose. dTDP-L-rhamnose + NADP+ <=> dTDP-4-dehydro-beta-L-rhamnose + NADPH + H+ (R02777, EC 1.1.1.133). Catalysed by dTDP-4-dehydrorhamnose reductase: rfbD (GL267_003705).

Leucine biosynthesis, 2-oxoisovalerate => 2-oxoisocaproate (module M00432, complete in this genome)
(1) 3-Methyl-2-oxobutanoic acid + Acetyl-CoA <=> alpha-Isopropylmalate. Reaction R01213.
(2) alpha-Isopropylmalate <=> (2R,3S)-3-Isopropylmalate. alpha-Isopropylmalate <=> 2-Isopropylmaleate + H2O (R03968, EC 4.2.1.33). Catalysed by 3-isopropylmalate/(R)-2-methylmalate dehydratase large subunit: leuC (GL267_010295); 3-isopropylmalate/(R)-2-methylmalate dehydratase small subunit: leuD (GL267_010290). Then: (2R,3S)-3-Isopropylmalate <=> 2-Isopropylmaleate + H2O (R04001, EC 4.2.1.33). Catalysed by 3-isopropylmalate/(R)-2-methylmalate dehydratase large subunit: leuC; 3-isopropylmalate/(R)-2-methylmalate dehydratase small subunit: leuD.
(3) (2R,3S)-3-Isopropylmalate => 4-Methyl-2-oxopentanoate. (2R,3S)-3-Isopropylmalate + NAD+ <=> (2S)-2-Isopropyl-3-oxosuccinate + NADH + H+ (R04426, EC 1.1.1.85). Catalysed by 3-isopropylmalate dehydrogenase: leuB (GL267_008085). Then: 4-Methyl-2-oxopentanoate + CO2 <=> (2S)-2-Isopropyl-3-oxosuccinate (R01652). Non-enzymatic.

C5 isoprenoid biosynthesis, non-mevalonate pathway (module M00096, partly present)
(1) D-Glyceraldehyde 3-phosphate + Pyruvate <=> 1-Deoxy-D-xylulose 5-phosphate. Pyruvate + D-Glyceraldehyde 3-phosphate <=> 1-Deoxy-D-xylulose 5-phosphate + CO2 (R05636, EC 2.2.1.7). Catalysed by 1-deoxy-D-xylulose-5-phosphate synthase: dxs (GL267_006870).
(2) 1-Deoxy-D-xylulose 5-phosphate <=> 2-C-Methyl-D-erythritol 4-phosphate. 2-C-Methyl-D-erythritol 4-phosphate + NADP+ <=> 1-Deoxy-D-xylulose 5-phosphate + NADPH + H+ (R05688, EC 1.1.1.267). Catalysed by 1-deoxy-D-xylulose-5-phosphate reductoisomerase: ispC (GL267_009065).
(3) 2-C-Methyl-D-erythritol 4-phosphate <=> 4-(Cytidine 5'-diphospho)-2-C-methyl-D-erythritol. Reaction R05633.
(4) 4-(Cytidine 5'-diphospho)-2-C-methyl-D-erythritol <=> 2-Phospho-4-(cytidine 5'-diphospho)-2-C-methyl-D-erythritol. 4-(Cytidine 5'-diphospho)-2-C-methyl-D-erythritol + ATP <=> 2-Phospho-4-(cytidine 5'-diphospho)-2-C-methyl-D-erythritol + ADP (R05634, EC 2.7.1.148). Catalysed by 4-diphosphocytidyl-2-C-methyl-D-erythritol kinase: ispE (GL267_001475).
(5) 2-Phospho-4-(cytidine 5'-diphospho)-2-C-methyl-D-erythritol <=> 2-C-Methyl-D-erythritol 2,4-cyclodiphosphate. 2-Phospho-4-(cytidine 5'-diphospho)-2-C-methyl-D-erythritol <=> 2-C-Methyl-D-erythritol 2,4-cyclodiphosphate + CMP (R05637, EC 4.6.1.12). Catalysed by 2-C-methyl-D-erythritol 2,4-cyclodiphosphate synthase: ispF (GL267_001930).
(6) 2-C-Methyl-D-erythritol 2,4-cyclodiphosphate <=> 1-Hydroxy-2-methyl-2-butenyl 4-diphosphate. 2-C-Methyl-D-erythritol 2,4-cyclodiphosphate + 2 Reduced ferredoxin <=> 1-Hydroxy-2-methyl-2-butenyl 4-diphosphate + H2O + 2 Oxidized ferredoxin (R08689, EC 1.17.7.1). Catalysed by (E)-4-hydroxy-3-methylbut-2-enyl-diphosphate synthase: ispG (GL267_007835). Alternatively: 1-Hydroxy-2-methyl-2-butenyl 4-diphosphate + H2O + Oxidized flavodoxin <=> 2-C-Methyl-D-erythritol 2,4-cyclodiphosphate + Reduced flavodoxin (R10859, EC 1.17.7.3). Catalysed by (E)-4-hydroxy-3-methylbut-2-enyl-diphosphate synthase: ispG.
(7) 1-Hydroxy-2-methyl-2-butenyl 4-diphosphate <=> Isopentenyl diphosphate. 1-Hydroxy-2-methyl-2-butenyl 4-diphosphate + 2 Reduced ferredoxin + 2 H+ <=> Isopentenyl diphosphate + 2 Oxidized ferredoxin + H2O (R05884, EC 1.17.7.4). Catalysed by 4-hydroxy-3-methylbut-2-en-1-yl diphosphate reductase: ispH (GL267_014900).
(8) Isopentenyl diphosphate <=> Dimethylallyl diphosphate. Reaction R01123.

Lysine biosynthesis, DAP aminotransferase pathway, aspartate => lysine (module M00527, partly present)
(1) L-Aspartate <=> 4-Phospho-L-aspartate. ATP + L-Aspartate <=> ADP + 4-Phospho-L-aspartate (R00480, EC 2.7.2.4). Catalysed by aspartate kinase: GL267_002100.
(2) 4-Phospho-L-aspartate <=> L-Aspartate 4-semialdehyde. Reaction R02291.
(3) L-Aspartate 4-semialdehyde <=> (2S,4S)-4-Hydroxy-2,3,4,5-tetrahydrodipicolinate. L-Aspartate 4-semialdehyde + Pyruvate <=> (2S,4S)-4-Hydroxy-2,3,4,5-tetrahydrodipicolinate + H2O (R10147, EC 4.3.3.7). Catalysed by 4-hydroxy-tetrahydrodipicolinate synthase: dapA (GL267_002855).
(4) (2S,4S)-4-Hydroxy-2,3,4,5-tetrahydrodipicolinate <=> 2,3,4,5-Tetrahydrodipicolinate. 2,3,4,5-Tetrahydrodipicolinate + NAD+ + H2O <=> (2S,4S)-4-Hydroxy-2,3,4,5-tetrahydrodipicolinate + NADH + H+ (R04198, EC 1.17.1.8). Catalysed by 4-hydroxy-tetrahydrodipicolinate reductase: dapB (GL267_012640). Alternatively: 2,3,4,5-Tetrahydrodipicolinate + NADP+ + H2O <=> (2S,4S)-4-Hydroxy-2,3,4,5-tetrahydrodipicolinate + NADPH + H+ (R04199, EC 1.17.1.8). Catalysed by 4-hydroxy-tetrahydrodipicolinate reductase: dapB.
(5) 2,3,4,5-Tetrahydrodipicolinate <=> LL-2,6-Diaminoheptanedioate. Reaction R07613.
(6) LL-2,6-Diaminoheptanedioate <=> meso-2,6-Diaminoheptanedioate (R02735, EC 5.1.1.7). Catalysed by diaminopimelate epimerase: dapF (GL267_001575).
(7) meso-2,6-Diaminoheptanedioate <=> L-Lysine. meso-2,6-Diaminoheptanedioate <=> L-Lysine + CO2 (R00451, EC 4.1.1.20). Catalysed by diaminopimelate decarboxylase: lysA (GL267_015035).

Pantothenate biosynthesis, valine/L-aspartate => pantothenate (module M00119, partly present)
(1) L-Valine <=> 3-Methyl-2-oxobutanoic acid. Reaction R01214.
(2) 3-Methyl-2-oxobutanoic acid <=> 2-Dehydropantoate. 5,10-Methylenetetrahydrofolate + 3-Methyl-2-oxobutanoic acid + H2O <=> Tetrahydrofolate + 2-Dehydropantoate (R01226, EC 2.1.2.11). Catalysed by 3-methyl-2-oxobutanoate hydroxymethyltransferase: panB (GL267_005560).
(3) 2-Dehydropantoate <=> (R)-Pantoate. Reaction R02472.
(4) New starting compound: L-Aspartate <=> beta-Alanine. L-Aspartate <=> beta-Alanine + CO2 (R00489, EC 4.1.1.11). Catalysed by aspartate 1-decarboxylase: GL267_000525.
(5) (R)-Pantoate + beta-Alanine <=> Pantothenate. ATP + (R)-Pantoate + beta-Alanine <=> AMP + Diphosphate + Pantothenate (R02473, EC 6.3.2.1). Catalysed by pantoate--beta-alanine ligase: panC (GL267_005555).

Trehalose biosynthesis, D-glucose-1P => trehalose (module M00565, partly present)
(1) D-Glucose 1-phosphate <=> ADP-glucose. ATP + D-Glucose 1-phosphate <=> Diphosphate + ADP-glucose (R00948, EC 2.7.7.27). Catalysed by glucose-1-phosphate adenylyltransferase: glgC (GL267_013760).
(2) ADP-glucose <=> Amylose. ADP-glucose + Amylose <=> ADP + Amylose (R02421, EC 2.4.1.21). Catalysed by starch synthase: glgA (GL267_012710).
(3) Amylose <=> Starch (R02110, EC 2.4.1.18). Catalysed by 1,4-alpha-glucan branching enzyme: glgB (GL267_013755).
(4) Starch <=> Maltodextrin. Reaction R11261.
(5) Maltodextrin <=> 1-alpha-D-[(1->4)-alpha-D-Glucosyl](n-1)-alpha-D-glucopyranoside. Reaction R01824.
(6) 1-alpha-D-[(1->4)-alpha-D-Glucosyl](n-1)-alpha-D-glucopyranoside <=> alpha,alpha-Trehalose. Reaction R11256.

Ornithine-ammonia cycle (module M00978, partly present)
(1) Ammonia <=> L-Glutamine. Reaction R00253.
(2) L-Glutamine <=> Carbamoyl phosphate. 2 ATP + L-Glutamine + HCO3- + H2O <=> 2 ADP + Orthophosphate + L-Glutamate + Carbamoyl phosphate (R00575, EC 6.3.5.5). Catalysed by carbamoyl-phosphate synthase large subunit: carB (GL267_010235); carbamoyl-phosphate synthase small subunit: carA (GL267_010230).
(3) Carbamoyl phosphate <=> L-Citrulline. Carbamoyl phosphate + L-Ornithine <=> Orthophosphate + L-Citrulline (R01398, EC 2.1.3.3). Catalysed by ornithine carbamoyltransferase: argF (GL267_002090).
(4) L-Citrulline <=> N-(L-Arginino)succinate. Reaction R01954.
(5) N-(L-Arginino)succinate <=> L-Arginine. N-(L-Arginino)succinate <=> Fumarate + L-Arginine (R01086, EC 4.3.2.1). Catalysed by argininosuccinate lyase: argH (GL267_015025).
(6) L-Arginine <=> CO2 + Ammonia. Reaction R13308.

C10-C20 isoprenoid biosynthesis, bacteria (module M00364, partly present)
(1) Dimethylallyl diphosphate + Isopentenyl diphosphate <=> Geranyl diphosphate. Dimethylallyl diphosphate + Isopentenyl diphosphate <=> Diphosphate + Geranyl diphosphate (R01658, EC 2.5.1.1). Catalysed by farnesyl diphosphate synthase: GL267_006875.
(2) Geranyl diphosphate + Isopentenyl diphosphate <=> trans,trans-Farnesyl diphosphate. Geranyl diphosphate + Isopentenyl diphosphate <=> Diphosphate + trans,trans-Farnesyl diphosphate (R02003, EC 2.5.1.10). Catalysed by farnesyl diphosphate synthase: GL267_006875.
(3) trans,trans-Farnesyl diphosphate + Isopentenyl diphosphate <=> Geranylgeranyl diphosphate. Reaction R02061.

Further reactions
* trans,trans-Farnesyl diphosphate <=> Presqualene diphosphate. 2 trans,trans-Farnesyl diphosphate <=> Diphosphate + Presqualene diphosphate (R00702, EC 2.5.1.96). Catalysed by 4,4'-diapophytoene synthase: GL267_004715.
* Glycolate + Oxygen <=> Glyoxylate + Hydrogen peroxide (R00475, EC 1.1.3.15). Catalysed by glycolate dehydrogenase FAD-binding subunit: glcE (GL267_000170); glycolate dehydrogenase iron-sulfur subunit: glcF (GL267_000175).
* Glycine <=> L-Serine. 5,10-Methylenetetrahydrofolate + Glycine + H2O <=> Tetrahydrofolate + L-Serine (R00945, EC 2.1.2.1). Catalysed by glycine hydroxymethyltransferase: glyA (GL267_013025).
* Glycine <=> Ammonia. Glycine + Tetrahydrofolate + NAD+ <=> 5,10-Methylenetetrahydrofolate + Ammonia + CO2 + NADH + H+ (R01221, EC 1.4.1.27). Catalysed by glycine cleavage system P protein (glycine dehydrogenase) subunit 1: gcvPA (GL267_006330); dihydrolipoyl dehydrogenase: GL267_000735; glycine cleavage system T protein (aminomethyltransferase): gcvT (GL267_006320).
* GTP <=> 2,5-Diamino-6-(5-phospho-D-ribosylamino)pyrimidin-4(3H)-one. GTP + 4 H2O <=> Formate + 2,5-Diamino-6-(5-phospho-D-ribosylamino)pyrimidin-4(3H)-one + 2 Orthophosphate (R00425, EC 3.5.4.25). Catalysed by 3,4-dihydroxy 2-butanone 4-phosphate synthase / GTP cyclohydrolase II: ribB (GL267_013005).
* 2,5-Diamino-6-(5-phospho-D-ribosylamino)pyrimidin-4(3H)-one <=> 5-Amino-6-(5'-phosphoribosylamino)uracil. 2,5-Diamino-6-(5-phospho-D-ribosylamino)pyrimidin-4(3H)-one + H2O <=> 5-Amino-6-(5'-phosphoribosylamino)uracil + Ammonia (R03459, EC 3.5.4.26). Catalysed by diaminohydroxyphosphoribosylaminopyrimidine deaminase / 5-amino-6-(5-phosphoribosylamino)uracil reductase: ribD (GL267_013015).
* 5-Amino-6-(5'-phosphoribosylamino)uracil <=> 5-Amino-6-(5'-phospho-D-ribitylamino)uracil. 5-Amino-6-(5'-phospho-D-ribitylamino)uracil + NADP+ <=> 5-Amino-6-(5'-phosphoribosylamino)uracil + NADPH + H+ (R03458, EC 1.1.1.193). Catalysed by diaminohydroxyphosphoribosylaminopyrimidine deaminase / 5-amino-6-(5-phosphoribosylamino)uracil reductase: ribD.
